fatty acid beta-oxidation II (peroxisome) in Fusobacterium mortiferum ATCC 9817
Subsystem of 469616.30 (emmamglass/PATHGENN), a genome-scale metabolic model of Fusobacterium mortiferum ATCC 9817. It holds 3 reactions and 4 genes.
The model file names no subsystems; reactions are grouped by the subsystem or pathway that their identifiers have in BiGG, VMH, KEGG or MetaCyc, so a group may be only a fragment of its pathway.
Identifiers like csh:Closa_3930 are KEGG genes, often of other species, which seem to stand in for this genome's matching genes.

1. Acyl-Coa Oxidase, EC 1.3.3.6
   Hexanoyl-CoA + O2 -> (2E)-Hexenoyl-CoA + H2O2  (cytosol)
   Genes: csh:Closa_3930 or psyt:DSAG12_01122 or fnu:FN1424 or fmo:C4N19_06745

2. Acyl-Coa Oxidase, EC 1.3.3.6
   Myristoyl-CoA + O2 -> (2E)-Tetradecenoyl-CoA + H2O2  (cytosol)
   Genes: psyt:DSAG12_01122

3. Acyl-Coa Oxidase, EC 1.3.3.6
   Palmitoyl-CoA + O2 -> (2E)-Hexadecenoyl-CoA + H2O2  (cytosol)
   Genes: psyt:DSAG12_01122

Genes: csh:Closa_3930, psyt:DSAG12_01122, fnu:FN1424, fmo:C4N19_06745